Glycerophospholipid metabolism in Homo sapiens
Subsystem of Generic genome-scale metabolic model of Homo sapiens (QuantitativeBiology/ai-hackathon-humangem), a genome-scale metabolic model of Homo sapiens. It holds 103 reactions and 108 genes.

1. Phosphatidate Cytidylyltransferase (MAR00122), EC 2.7.7.41
   CTP + H+ + phosphatidate-LD-PI pool -> CDP-diacylglycerol-LD-PI pool + PPi  (mitochondria)
   Genes: CDS2 or CDS1

2. Diacylglycerol Phosphate Kinase (Homo Sapiens) (MAR00141), EC 2.7.1.107
   1,2-diacylglycerol-LD-TAG pool + ATP <-> ADP + H+ + phosphatidate-LD-TAG pool  (nucleus)
   Genes: DGKZ or DGKI

3. ATP:glycerol 3-phosphotransferase (MAR00448), EC 2.7.1.30
   ATP + glycerol -> ADP + H+ + sn-glycerol-3-phosphate  (mitochondria)
   Genes: GK5 or GK2 or GK or GK3
   Evidence: PMID 6316940

4. acyl-CoA:sn-glycerol-3-phosphate 1-O-acyltransferase (MAR00579), EC 2.3.1.15
   sn-glycerol-3-phosphate + acyl-CoA pool -> CoA + 1-acylglycerol-3P pool  (mitochondria)
   Genes: GPAM or GPAT3 or GPAT4 or GPAT2
   Evidence: PMID 12573444, 17170135, 17389595

5. acyl-CoA:1-acyl-sn-glycerol-3-phosphate 2-O-acyltransferase (MAR00580), EC 2.3.1.51
   1-acylglycerol-3P pool + acyl-CoA pool -> CoA + phosphatidate-CL pool  (mitochondria)
   Genes: ABHD5 or AGPAT4 or MBOAT2 or AGPAT5 or AGPAT3 or AGPAT2 or MBOAT1 or LCLAT1 or AGPAT1
   Evidence: PMID 16620771

6. phosphatidate cytidylyltransferase (CTP) (MAR00581), EC 2.7.7.41
   CTP + H+ + phosphatidate-CL pool -> CDP-diacylglycerol-CL pool + PPi  (mitochondria)
   Genes: CDS2 or CDS1
   Evidence: PMID 1330695, 9115637

7. phosphatidylglycerophosphate synthase (CDP-diacylglycerol-CL pool) (MAR00582), EC 2.7.8.5
   CDP-diacylglycerol-CL pool + sn-glycerol-3-phosphate -> CMP + H+ + PGP-CL pool  (mitochondria)
   Genes: PGS1
   Evidence: PMID 10799718, 12531542, 566612

8. phosphatidylglycerophosphatase (PGP-CL pool) (MAR00584), EC 3.1.3.27
   H2O + PGP-CL pool -> PG-CL pool + Pi  (mitochondria)
   Evidence: PMID 10799718, 12531542, 566612

9. CDP-diacylglycerol:phosphatidylglycerol 3-phosphatidyltransferase (MAR00586), EC 2.7.8.-
   CDP-diacylglycerol-CL pool + PG-CL pool -> CL pool + CMP + H+  (mitochondria)
   Genes: CRLS1
   Evidence: PMID 10799718, 12531542, 1550861, 566612, 7833797

10. sn-Glycerol-3-phosphate:NAD+ 2-oxidoreductase (MAR00481), EC 1.1.1.8
   DHAP + H+ + NADH -> NAD+ + sn-glycerol-3-phosphate  (peroxisome)
   Genes: GPD1L or GPD1
   Evidence: PMID 17045662, 7772607

11. CDPglycerol phosphoglycerohydrolase (MAR00484), EC 3.6.1.16
   CDP-glycerol + H2O <-> CMP + 2 H+ + sn-glycerol-3-phosphate  (cytosol)
   Genes: ADPRM

12. sn-glycerol-3-phosphate:ubiquinone oxidoreductase (MAR00483), EC 1.1.5.3
   sn-glycerol-3-phosphate [cytosol] + ubiquinone [mitochondria] -> DHAP [cytosol] + ubiquinol [mitochondria]
   Genes: GPD2
   Evidence: PMID 11955283, 2115809, 2923620, 3338458, 340460, 8401296, 8549872, 8579375, 9171333, 9244403, 9559543

13. Alkaline Phosphatase (MAR00068), EC 3.1.3.1
   DHAP + H2O -> glycerone + Pi  (cytosol)
   Genes: ALPL or ALPP or ALPG or ALPI
   Evidence: PMID 3042787

14. sn-Glycerol-3-phosphate:NAD+ 2-oxidoreductase (MAR00479), EC 1.1.1.8
   DHAP + H+ + NADH -> NAD+ + sn-glycerol-3-phosphate  (cytosol)
   Genes: GPD1L or GPD1
   Evidence: PMID 16460752, 17045662, 7772607

15. Phosphatidyl-CMP: Glycerophosphate Phosphatidyltransferase (MAR01615), EC 2.7.8.11
   CDP-diacylglycerol-CL pool + sn-glycerol-3-phosphate -> CMP + H+ + PGP-CL pool  (cytosol)
   Evidence: PMID 10799718

16. Phosphatidylglycerol Phosphate Phosphatase (Homo Sapiens) (MAR01612), EC 3.1.3.27
   H2O + PGP-CL pool -> PG-CL pool + Pi  (cytosol)
   Genes: PTPMT1
   Evidence: PMID 10799718

17. Cardiolipin Synthase (Homo Sapiens) (MAR00129), EC 2.3.1.21
   CDP-diacylglycerol-CL pool + PG-CL pool -> CL pool + CMP + H+  (cytosol)
   Evidence: PMID 10799718

18. acyl-CoA:1-acyl-sn-glycerol-3-phosphate 2-O-acyltransferase (MAR00589), EC 2.3.1.51
   1-acylglycerol-3P pool + acyl-CoA pool -> CoA + phosphatidate-LD-PC pool  (cytosol)
   Genes: ABHD5 or AGPAT4 or MBOAT2 or AGPAT5 or AGPAT3 or AGPAT2 or MBOAT1 or LCLAT1 or AGPAT1
   Evidence: PMID 16620771

19. 1,2-diacyl-sn-glycerol 3-phosphate phosphohydrolase (MAR00597), EC 3.1.3.4
   H2O + phosphatidate-LD-PC pool -> 1,2-diacylglycerol-LD-PC pool + Pi  (cytosol)
   Genes: PLPP1 or LPIN2 or PLPPR2 or PLPPR4 or PLPPR3 or LPIN3 or LPIN1 or PLPP2 or PLPP5 or PLPP3 or PLPP4
   Evidence: PMID 8403799, 9370313

20. diacylglycerol cholinephosphotransferase (1,2-diacylglycerol-LD-PC pool) (MAR00625), EC 2.7.8.2
   1,2-diacylglycerol-LD-PC pool + CDP-choline -> CMP + H+ + PC-LD pool  (cytosol)
   Genes: CHPT1 or CEPT1
   Evidence: PMID 3029085, 6295501

21. phosphatidylserine synthase (PC-LD pool) (MAR00623), EC 2.7.8.29
   PC-LD pool + serine -> choline + PS-LD pool  (cytosol)
   Genes: PTDSS1
   Evidence: PMID 10718344, 10600531

22. ATP:choline phosphotransferase (MAR00636), EC 2.7.1.32
   ATP + choline -> ADP + H+ + phosphocholine  (cytosol)
   Genes: CHKB or CHKA
   Evidence: PMID 11964179, 1618328, 199433, 9370318

23. CTP:choline-phosphate cytidylyltransferase (MAR00638), EC 2.7.7.15
   CTP + H+ + phosphocholine -> CDP-choline + PPi  (cytosol)
   Genes: PCYT1B or PCYT1A
   Evidence: PMID 10480912, 2557076, 8385107, 9593753

24. diacylglycerol cholinephosphotransferase (1,2-diacylglycerol-bile-PC pool) (MAR00468), EC 2.7.8.2
   1,2-diacylglycerol-bile-PC pool + CDP-choline -> bile-PC pool + CMP + H+  (cytosol)
   Genes: CHPT1 or CEPT1
   Evidence: PMID 3029085, 6295501

25. Phosphocholine phosphohydrolase (MAR08424), EC 3.1.3.75
   H2O + phosphocholine -> choline + Pi  (cytosol)
   Genes: PHOSPHO1

26. Acetyl-CoA:choline O-acetyltransferase (MAR00640), EC 2.3.1.6
   acetyl-CoA + choline -> acetylcholine + CoA  (cytosol)
   Genes: CHAT

27. Acetylcholine aectylhydrolase (MAR00641), EC 3.1.1.7, 3.1.1.8
   acetylcholine + H2O -> acetate + choline + H+  (cytosol)
   Genes: ACHE or BCHE

28. Phsophatidyl-L-serine carboxy-lyase (MAR00627), EC 4.1.1.65
   H+ + PS-LD pool -> CO2 + PE-LD pool  (cytosol)
   Genes: PISD

29. L-1-phosphatidylethanolamine:L-serine phosphatidyltransferase (MAR00622), EC 2.7.8.29
   PE-LD pool + serine -> ethanolamine + PS-LD pool  (cytosol)
   Genes: PTDSS2
   Evidence: PMID 15052332

30. ethanolamine ammonia-lyase (acetaldehyde-forming) (MAR00647), EC 4.3.1.7
   ethanolamine -> acetaldehyde + H+ + NH3  (cytosol)

31. ATP:ethanolamine O-phosphotransferase (MAR00648), EC 2.7.1.82
   ATP + ethanolamine -> ADP + ethanolamine-phosphate + H+  (cytosol)
   Genes: CHKB or CHKA or ETNK1 or ETNK2
   Evidence: PMID 216713, 9370318

32. Phosphoethanolamine phosphohydrolase (MAR00649), EC 3.1.3.75
   ethanolamine-phosphate + H2O -> ethanolamine + Pi  (cytosol)
   Genes: PHOSPHO1
   Evidence: PMID 14983068

33. CTP:ethanolamine-phosphate cytidylyltransferase (MAR00651), EC 2.7.7.14
   CTP + ethanolamine-phosphate + H+ -> CDP-ethanolamine + PPi  (cytosol)
   Genes: PCYT2
   Evidence: PMID 8385107

34. CDPethanolamine:1,2-diacylglycerol ethanolaminephosphotransferase (MAR00614), EC 2.7.8.1
   1,2-diacylglycerol-LD-PE pool + CDP-ethanolamine -> CMP + H+ + PE-LD pool  (cytosol)
   Genes: CEPT1 or SELENOI
   Evidence: PMID 17132865

35. phosphatidylethanolamine phosphatidohydrolase (MAR00642), EC 3.1.4.4
   H2O + PE-LD pool -> ethanolamine + H+ + phosphatidate-LD-PE pool  (cytosol)
   Genes: PLD1 or PLD2
   Evidence: PMID 1869526

36. 1,2-diacyl-sn-glycerol 3-phosphate phosphohydrolase (MAR00598), EC 3.1.3.4
   H2O + phosphatidate-LD-PE pool -> 1,2-diacylglycerol-LD-PE pool + Pi  (cytosol)
   Genes: PLPP1 or LPIN2 or PLPPR2 or PLPPR4 or PLPPR3 or LPIN3 or LPIN1 or PLPP2 or PLPP5 or PLPP3 or PLPP4
   Evidence: PMID 8403799, 9370313

37. phosphatidylethanolamine 2-acylhydrolase (MAR00643), EC 3.1.1.4
   H2O + PE-LD pool -> 1-acyl-PE pool + H+ + fatty acid pool  (cytosol)
   Genes: PLA2G10 or PLA2G3 or PLA2G4C or PLA2G4A or PLA2G2D or PLA2G12A or PLA2G5 or PLA2G2F or PLA2G4D or PLB1 or PLA2G4F or PLA2G1B or PLAAT3 or PLA2G6 or PLA2G4E or PLA2G2A or PLA2G2E or PLA2G4B

38. Acyl-CoA:1-acyl-sn-glycero-3-phosphoethanolamine O-acyltransferase (MAR00644), EC 2.3.1.23
   1-acyl-PE pool + acyl-CoA pool -> CoA + PE-LD pool  (cytosol)
   Genes: LPCAT2 or LPCAT3 or LPGAT1 or LPCAT1 or LPCAT4

39. S-adenosyl-L-methionine:phosphatidylethanolamine N-methyltransferase (MAR00653), EC 2.1.1.17
   PE-LD pool + SAM -> H+ + PE-NME-LD pool + SAH  (cytosol)
   Genes: PEMT

40. S-adenosyl-L-methionine:phosphatidyl-N-methylethanolamine N-methyltransferase (MAR00654), EC 2.1.1.17
   PE-NME-LD pool + SAM -> H+ + PPE-NME2-LD pool + SAH  (cytosol)
   Genes: PEMT
   Evidence: PMID 12431977

41. S-adenosyl-L-methionine:phosphatidyl-N-dimethylethanolamine N-methyltransferase (MAR00657), EC 2.1.1.17
   PPE-NME2-LD pool + SAM -> H+ + PC-LD pool + SAH  (cytosol)
   Genes: PEMT
   Evidence: PMID 12431977

42. phosphatidylcholine phosphatidohydrolase (MAR00629), EC 3.1.4.4
   H2O + PC-LD pool -> choline + H+ + phosphatidate-LD-PC pool  (cytosol)
   Genes: PLD1 or PLD2 or PLD6
   Evidence: PMID 10425394, 10818442, 1869526

43. phosphatidylcholine 2-acylhydrolase (MAR00630), EC 3.1.1.4
   H2O + PC-LD pool -> 2-lysolecithin pool + H+ + fatty acid pool  (cytosol)
   Genes: PLA2G10 or PLA2G3 or PLA2G4C or PLA2G4A or PLA2G2D or PLA2G12A or PLA2G5 or PLA2G2F or PLA2G4D or PLB1 or PLA2G4F or PLA2G1B or PLAAT3 or PLA2G6 or PLA2G4E or PLA2G2A or PLA2G2E or PLA2G4B
   Evidence: PMID 11275266, 14744027, 7356635

44. Acyl-CoA:1-acyl-sn-glycero-3-phosphocholine O-acyltransferase (MAR00632), EC 2.3.1.23
   2-lysolecithin pool + acyl-CoA pool -> CoA + PC-LD pool  (cytosol)
   Genes: LPCAT2 or LPCAT3 or LPCAT1 or LPCAT4

45. Phosphatidylcholine:sterol O-acyltransferase (MAR00634), EC 2.3.1.43
   cholesterol + PC-LD pool -> 2-lysolecithin pool + cholesterol-ester pool  (cytosol)
   Genes: LCAT
   Evidence: PMID 4335615, 4340992, 9829992

46. 1-Acyl-sn-glycero-3-phosphocholine acylhydrolase (MAR00633), EC 3.1.1.5
   2-lysolecithin pool + H2O -> H+ + sn-glycerol-3-PC + fatty acid pool  (cytosol)
   Genes: LYPLA2 or PNPLA6 or PLA2G15 or PLA2G4A or LYPLA1 or PNPLA7 or PNPLA8 or PLB1 or ASPG or CLCF1

47. sn-Glycero-3-phosphocholine glycerophosphohydrolase (MAR00635), EC 3.1.4.2
   H2O + sn-glycerol-3-PC -> choline + H+ + sn-glycerol-3-phosphate  (cytosol)
   Genes: GPCPD1

48. sn-Glycero-3-phosphocholine cholinephosphohydrolase (MAR09805), EC 3.1.4.38
   H2O + sn-glycerol-3-PC -> glycerol + H+ + phosphocholine  (cytosol)
   Genes: ENPP6

49. ATP:glycerol 3-phosphotransferase (MAR00450), EC 2.7.1.30
   ATP + glycerol -> ADP + H+ + sn-glycerol-3-phosphate  (cytosol)
   Genes: GK5 or GK2 or GK or GK3
   Evidence: PMID 15845384, 6316940

50. Glycerophosphocholine Phosphodiesterase (MAR09951), EC 3.1.4.2
   H2O + sn-glycerol-3-PC -> choline + H+ + Glycerol 2-Phosphate  (cytosol)
   Genes: GPCPD1
   Evidence: PMID 182119, 3829393

51. alkyl-glycerone-3-phosphate reduction (MAR07597)
   alkyl-glycerone-3-phosphate + 2 H+ + NADPH + fatty acid pool -> 2-acyl-1-alkyl-sn-glycero-3-phosphate + H2O + NADP+  (cytosol)

52. 1-Acyl-sn-glycero-3-phosphoethanolamine aldehydohydrolase (MAR00645), EC 3.1.1.5
   1-acyl-PE pool + H2O -> H+ + sn-glycerol-3-PE + fatty acid pool  (cytosol)
   Genes: LYPLA2 or PNPLA6 or PLA2G15 or PLA2G4A or LYPLA1 or PNPLA7 or PNPLA8 or PLB1 or ASPG or CLCF1

53. sn-Glycero-3-phosphoethanolamine glycerophosphohydrolase (MAR00646), EC 3.1.4.2
   H2O + sn-glycerol-3-PE -> ethanolamine + H+ + sn-glycerol-3-phosphate  (cytosol)
   Genes: GPCPD1

54. CDPethanolamine:1,2-diacylglycerol ethanolaminephosphotransferase (MAR00615), EC 2.7.8.1
   1,2-diacylglycerol-LD-PS pool + CDP-ethanolamine -> CMP + H+ + PE-PS-LD pool  (cytosol)
   Genes: CEPT1 or SELENOI
   Evidence: PMID 17132865

55. Phsophatidyl-L-serine carboxy-lyase (MAR00616), EC 4.1.1.65
   CO2 + PE-PS-LD pool -> H+ + PS-LD pool  (cytosol)
   Genes: PISD
   Evidence: PMID 15052332, 6859873, 9211308

56. phospholipase D (PS-LD pool) (MAR00660), EC 3.1.4.4
   H2O + PS-LD pool -> H+ + phosphatidate-LD-PS pool + serine  (cytosol)
   Genes: PLD1 or PLD2
   Evidence: PMID 11182251

57. 1,2-diacyl-sn-glycerol 3-phosphate phosphohydrolase (MAR00599), EC 3.1.3.4
   H2O + phosphatidate-LD-PS pool -> 1,2-diacylglycerol-LD-PS pool + Pi  (cytosol)
   Genes: PLPP1 or LPIN2 or PLPPR2 or PLPPR4 or PLPPR3 or LPIN3 or LPIN1 or PLPP2 or PLPP5 or PLPP3 or PLPP4
   Evidence: PMID 8403799, 9370313

58. S-Adenosyl-L-methionine:ethanolamine-phosphate N-methyltransferase (MAR04627), EC 2.1.1.103
   ethanolamine-phosphate + SAM -> H+ + N-methylethanolamine-phosphate + SAH  (cytosol)
   Genes: CYP27A1
   Evidence: PMID 2403362

59. S-Adenosyl-L-methionine:methylethanolamine phosphate N-methyltransferase (MAR04838), EC 2.1.1.103
   N-methylethanolamine-phosphate + SAM -> 2 H+ + phosphodimethylethanolamine + SAH  (cytosol)
   Evidence: PMID 2403362

60. S-Adenosyl-L-methionine:phosphodimethylethanolamine N-methyltransferase (MAR04839), EC 2.1.1.103
   phosphodimethylethanolamine + SAM -> phosphocholine + SAH  (cytosol)
   Evidence: PMID 2403362

61. acyl-CoA:1-acyl-sn-glycerol-3-phosphate 2-O-acyltransferase (MAR00590), EC 2.3.1.51
   1-acylglycerol-3P pool + acyl-CoA pool -> CoA + phosphatidate-LD-PE pool  (cytosol)
   Genes: ABHD5 or AGPAT4 or MBOAT2 or AGPAT5 or AGPAT3 or AGPAT2 or MBOAT1 or LCLAT1 or AGPAT1
   Evidence: PMID 16620771

62. acyl-CoA:1-acyl-sn-glycerol-3-phosphate 2-O-acyltransferase (MAR00591), EC 2.3.1.51
   1-acylglycerol-3P pool + acyl-CoA pool -> CoA + phosphatidate-LD-PS pool  (cytosol)
   Genes: ABHD5 or AGPAT4 or MBOAT2 or AGPAT5 or AGPAT3 or AGPAT2 or MBOAT1 or LCLAT1 or AGPAT1
   Evidence: PMID 16620771

63. acyl-CoA:1-acyl-sn-glycerol-3-phosphate 2-O-acyltransferase (MAR00592), EC 2.3.1.51
   1-acylglycerol-3P pool + acyl-CoA pool -> CoA + phosphatidate-LD-PI pool  (cytosol)
   Genes: ABHD5 or AGPAT4 or MBOAT2 or AGPAT5 or AGPAT3 or AGPAT2 or MBOAT1 or LCLAT1 or AGPAT1
   Evidence: PMID 16620771

64. Phosphatidate Cytidylyltransferase (MAR00121), EC 2.7.7.41
   CTP + H+ + phosphatidate-LD-PI pool -> CDP-diacylglycerol-LD-PI pool + PPi  (cytosol)
   Genes: CDS2 or CDS1
   Evidence: PMID 1330695, 9370329

65. CDP-diacylglycerol:myo-inositol 3-phosphatidyltransferase (MAR00610), EC 2.7.8.11
   CDP-diacylglycerol-LD-PI pool + inositol -> CMP + H+ + PI pool  (cytosol)
   Genes: CDIPT
   Evidence: PMID 9370331

66. 1,2-diacyl-sn-glycerol 3-phosphate phosphohydrolase (MAR00600), EC 3.1.3.4
   H2O + phosphatidate-LD-PI pool -> 1,2-diacylglycerol-LD-PI pool + Pi  (cytosol)
   Genes: PLPP1 or LPIN2 or PLPPR2 or PLPPR4 or PLPPR3 or LPIN3 or LPIN1 or PLPP2 or PLPP5 or PLPP3 or PLPP4
   Evidence: PMID 8403799, 9370313

67. acyl-CoA:1-acyl-sn-glycerol-3-phosphate 2-O-acyltransferase (MAR00593), EC 2.3.1.51
   1-acylglycerol-3P pool + acyl-CoA pool -> CoA + phosphatidate-LD-SM pool  (cytosol)
   Genes: ABHD5 or AGPAT4 or MBOAT2 or AGPAT5 or AGPAT3 or AGPAT2 or MBOAT1 or LCLAT1 or AGPAT1
   Evidence: PMID 16620771

68. 1,2-diacyl-sn-glycerol 3-phosphate phosphohydrolase (MAR00601), EC 3.1.3.4
   H2O + phosphatidate-LD-SM pool -> 1,2-diacylglycerol-LD-SM pool + Pi  (cytosol)
   Genes: PLPP1 or LPIN2 or PLPPR2 or PLPPR4 or PLPPR3 or LPIN3 or LPIN1 or PLPP2 or PLPP5 or PLPP3 or PLPP4
   Evidence: PMID 8403799, 9370313

69. acyl-CoA:1-acyl-sn-glycerol-3-phosphate 2-O-acyltransferase (MAR00594), EC 2.3.1.51
   1-acylglycerol-3P-bile-PC pool + acyl-CoA-bile-PC pool -> CoA + phosphatidate-bile-PC pool  (cytosol)
   Genes: ABHD5 or AGPAT4 or MBOAT2 or AGPAT5 or AGPAT3 or AGPAT2 or MBOAT1 or LCLAT1 or AGPAT1
   Evidence: PMID 16620771

70. 1,2-diacyl-sn-glycerol 3-phosphate phosphohydrolase (MAR00602), EC 3.1.3.4
   H2O + phosphatidate-bile-PC pool -> 1,2-diacylglycerol-bile-PC pool + Pi  (cytosol)
   Genes: PLPP1 or LPIN2 or PLPPR2 or PLPPR4 or PLPPR3 or LPIN3 or LPIN1 or PLPP2 or PLPP5 or PLPP3 or PLPP4
   Evidence: PMID 15258914, 17463059

71. CDP-diacylglycerol:myo-inositol 3-phosphatidyltransferase (MAR00613), EC 2.7.8.11
   CDP-diacylglycerol-LD-PI pool + inositol -> CMP + H+ + PI pool  (endoplasmic reticulum)
   Genes: CDIPT
   Evidence: PMID 9370331

72. Phosphatidylethanolamine N-Methyltransferase (MAR01606), EC 2.1.1.17
   PE-LD pool + 3 SAM -> 3 H+ + PC-LD pool + 3 SAH  (endoplasmic reticulum)
   Genes: PEMT
   Evidence: PMID 9989271

73. phosphatidylcholine phosphatidohydrolase (MAR08525), EC 3.1.4.4
   H2O + PC-LD pool -> choline + H+ + phosphatidate-LD-PC pool  (endoplasmic reticulum)
   Genes: PLD1 or PLD2

74. Phosphatidylserine Decarboxylase (MAR01658), EC 4.1.1.65
   H+ + PS-LD pool -> CO2 + PE-LD pool  (mitochondria)
   Genes: PISD
   Evidence: PMID 15052331, 9370338

75. Phosphatidylethanolamine N-Methyltransferase (MAR01603), EC 2.1.1.17
   PE-LD pool + 3 SAM -> 3 H+ + PC-LD pool + 3 SAH  (mitochondria)
   Genes: PEMT
   Evidence: PMID 9989271

76. Choline Phosphatase (MAR01586), EC 3.1.4.4
   H2O + PC-LD pool -> choline + H+ + phosphatidate-LD-PC pool  (mitochondria)
   Genes: PLD1
   Evidence: PMID 11481335, 8530346

77. Phosphatidylethanolamine N-Methyltransferase (MAR02483), EC 2.1.1.17
   SAM + Phosphatidyl-N-Methylethanolamine -> 2 H+ + SAH + Phosphatidyl-N-Dimethylethanolamine  (mitochondria)
   Genes: PEMT
   Evidence: PMID 12431977

78. Phosphatidylethanolamine N-Methyltransferase (MAR03902), EC 2.1.1.17
   SAM + Phosphatidyl-N-Dimethylethanolamine -> PC-LD pool + SAH  (mitochondria)
   Genes: PEMT
   Evidence: PMID 12431977

79. Phosphatidylethanolamine N-Methyltransferase (MAR02485), EC 2.1.1.17
   SAM + Phosphatidyl-N-Methylethanolamine -> 2 H+ + SAH + Phosphatidyl-N-Dimethylethanolamine  (endoplasmic reticulum)
   Genes: PEMT
   Evidence: PMID 12431977

80. Phosphatidylethanolamine N-Methyltransferase (MAR03904), EC 2.1.1.17
   SAM + Phosphatidyl-N-Dimethylethanolamine -> PC-LD pool + SAH  (endoplasmic reticulum)
   Genes: PEMT
   Evidence: PMID 12431977

81. Alcohol Dehydrogenase (NADP+) (MAR03271), EC 1.1.1.2
   H+ + NADPH + 1-Acylglycerone 3-Phosphate -> NADP+ + lysophosphatidic acid  (cytosol)
   Genes: AKR1A1
   Evidence: PMID 7669785

82. Alcohol Dehydrogenase (NADP+) (MAR03354), EC 1.1.1.2
   alkyl-glycerone-3-phosphate + H+ + NADPH -> NADP+ + 1-Alkyl-Sn-Glycerol 3-Phosphate  (cytosol)
   Genes: AKR1A1
   Evidence: PMID 3615425

83. 1-Alkyl-Sn-Glycerol 3-Phosphate acetylation (MAR03382)
   acetyl-CoA + 1-Alkyl-Sn-Glycerol 3-Phosphate <-> CoA + 1-Alkyl-2-Acetyl-Sn-Glycerol 3-Phosphate  (cytosol)

84. Alkylacetylglycerophosphatase (MAR03383), EC 3.1.3.59
   H2O + 1-Alkyl-2-Acetyl-Sn-Glycerol 3-Phosphate <-> 1-alkyl-2-acetyl-sn-glycerol + Pi  (cytosol)
   Evidence: PMID 8786821

85. Phospholipase D (MAR03791), EC 3.1.4.4
   H2O + PS-LD pool -> H+ + phosphatidate-LD-PS pool + serine  (Golgi apparatus)
   Genes: PLD1
   Evidence: PMID 11182251

86. Phospholipase D (MAR03798), EC 3.1.4.4
   H2O + PS-LD pool -> H+ + phosphatidate-LD-PS pool + serine  (endoplasmic reticulum)
   Genes: PLD1
   Evidence: PMID 11182251

87. aldo-keto reductase (1-acylglycerol-3P pool) (MAR07591), EC 1.1.1.2
   NADP+ + 1-acylglycerol-3P pool <-> acylglycerone-phosphate + H+ + NADPH  (cytosol)
   Genes: AKR1A1
   Evidence: PMID 7669785

88. alkylglycerone phosphate synthase (acylglycerone-phosphate) (MAR07594), EC 2.5.1.26
   acylglycerone-phosphate + Hydroxy Alkyl Chain -> alkyl-glycerone-3-phosphate + H+ + fatty acid pool  (peroxisome)
   Genes: AGPS

89. plasmanylethanolamine desaturase (MAR07601), EC 1.14.19.77
   1-alkyl-2-acylglycerophosphoethanolamine + H+ + NADPH + O2 -> 2 H2O + NADP+ + O-1-alk-1-enyl-2-acyl-sn-glycero-3-phosphoethanolamine  (cytosol)

90. 1-Alkyl-2-acetyl-sn-glycero-3-phosphocholine acetohydrolase (MAR07612), EC 3.1.1.47
   2-acetyl-1-alkyl-sn-glycero-3-phosphocholine + H2O -> 1-organyl-2-lyso-sn-glycero-3-phosphocholine + acetate + H+  (extracellular)
   Genes: PLA2G7

91. ATP:glycerone phosphotransferase (MAR07755), EC 2.7.1.29
   ATP + glycerone -> ADP + DHAP + H+  (extracellular)
   Genes: TKFC

92. Acetyl-CoA:choline O-acetyltransferase (MAR08362), EC 2.3.1.6
   acetylcholine + CoA <-> acetyl-CoA + choline  (nucleus)
   Genes: CHAT

93. Acetylcholine aectylhydrolase (MAR08421), EC 3.1.1.7, 3.1.1.8
   acetylcholine + H2O -> acetate + choline + H+  (extracellular)
   Genes: ACHE or BCHE

94. 1-Alkyl-2-acetyl-sn-glycero-3-phosphocholine acetohydrolase (MAR08519), EC 3.1.1.47
   2-acetyl-1-alkyl-sn-glycero-3-phosphocholine + H2O -> 1-alkyl-2-lysoglycerol-3-phosphocholine + acetate + H+  (extracellular)
   Genes: PLA2G7

95. 1-radyl-2-acyl-sn-glycero-3-phosphocholine hydrolysis (MAR08522)
   1-radyl-2-acyl-sn-glycero-3-phosphocholine + H2O -> 1-alkyl-2-lysoglycerol-3-phosphocholine + H+ + fatty acid pool  (cytosol)

96. unspecific monooxygenase (1-alkyl-2-lysoglycerol-3-phosphocholine) (MAR03824), EC 1.14.14.1
   1-alkyl-2-lysoglycerol-3-phosphocholine + H2O -> choline + H+ + 1-Alkyl-Sn-Glycerol 3-Phosphate  (cytosol)

97. Acetyl-CoA:1-alkyl-sn-glycero-3-phosphocholine 2-O-acetyltransferase (MAR08521), EC 2.3.1.67
   1-alkyl-2-lysoglycerol-3-phosphocholine + acetyl-CoA -> 2-acetyl-1-alkyl-sn-glycero-3-phosphocholine + CoA  (cytosol)
   Genes: LPCAT2 or LPCAT1 or LPCAT4

98. 1-Alkyl-2-acetyl-sn-glycero-3-phosphocholine acetohydrolase (MAR07611), EC 3.1.1.47
   2-acetyl-1-alkyl-sn-glycero-3-phosphocholine + H2O -> 1-organyl-2-lyso-sn-glycero-3-phosphocholine + acetate + H+  (cytosol)
   Genes: PAFAH1B1 or PAFAH1B3 or PAFAH2 or ASPG or PAFAH1B2

99. Acetyl-CoA:1-alkyl-sn-glycero-3-phosphocholine 2-O-acetyltransferase (MAR07613), EC 2.3.1.67
   1-organyl-2-lyso-sn-glycero-3-phosphocholine + acetyl-CoA -> 2-acetyl-1-alkyl-sn-glycero-3-phosphocholine + CoA  (cytosol)
   Genes: LPCAT2 or LPCAT1

100. 1-Alkyl-2-acetyl-sn-glycero-3-phosphocholine acetohydrolase (MAR08518), EC 3.1.1.47
   2-acetyl-1-alkyl-sn-glycero-3-phosphocholine + H2O -> 1-alkyl-2-lysoglycerol-3-phosphocholine + acetate + H+  (cytosol)
   Genes: PAFAH1B1 or PAFAH1B3 or PAFAH2 or ASPG or PAFAH1B2

101. phosphatidylcholine phosphatidohydrolase (MAR08523), EC 3.1.4.4
   H2O + PC-LD pool -> choline + H+ + phosphatidate-LD-PC pool  (Golgi apparatus)
   Genes: PLD1 or PLD2

102. Secretion of VLDL (MAR11898)
   Very Low Density Lipoprotein [cytosol] -> Very Low Density Lipoprotein [extracellular]
   Evidence: PMID 12624568
   Note: ISBN:9781904798323;ISBN:9781282335806

103. Secretion of Chylomicron (MAR11899)
   Chylomicron Lipoprotein [cytosol] -> Chylomicron Lipoprotein [extracellular]
   Evidence: PMID 12624568
   Note: ISBN:9781904798323;ISBN:9781282335806